Triacylglycerol Degradation TG(20:1(11Z)/18:1(9Z)/18:3(9Z,12Z,15Z)) (SMP0013647, PW014511)

Organism: Arabidopsis thaliana
Category: Metabolite Pathway / Metabolic

Description
In higher plants, the primary seed storage reserve is triacylglycerol rather than carbohydrates. Thus, triacylglycerol degradation is an important pathway from which plants obtain energy for growth. First, triacylglycerol lipase, an enzyme localized to the oil body (storage vacuole) membrane, catalyzes the conversion of a triglyceride into a 1,2-diglyceride. Second, the predicted enzyme diglyceride lipase (coloured orange in the image) is theorized to catalyze the conversion of a 1,2-diglyceride iinto a 2-acylglycerol. Third, a 2-acylglycerol is spontaneously converted into a 1-monoglyceride. Fourth, acylhydrolase catalyzes the conversion of a 1-monoglyceride into glycerol. Fifth, glycerol kinase catalyzes the conversion of glycerol into glycerol 3-phosphate. Sixth, glycerol-3-phosphate dehydrogenase (coloured dark green in the image), localized to the mitochondrial inner membrane, catalyzes the conversion of glycerol 3-phosphate into glycerone phosphate.

Reactions
1. Water + TG(20:1(11Z)/18:1(9Z)/18:3(9Z,12Z,15Z)) => DG(20:1(11Z)/18:1(9Z)/0:0) + Alpha-Linolenic acid + Hydrogen Ion; catalyst: triacylglycerol lipase (SDP1); EC 3.1.1.3
2. DG(20:1(11Z)/18:1(9Z)/0:0) + Water => MG(0:0/18:1(9Z)/0:0) + Hydrogen Ion + 11Z-Eicosenoic acid; catalyst: diglyceride lipase (?); EC 3.1.1.34/3.1.1.79
3. MG(0:0/18:1(9Z)/0:0) => MG(18:1(9Z)/0:0/0:0); spontaneous
4. Water + MG(18:1(9Z)/0:0/0:0) => Glycerol + Oleic acid + Hydrogen Ion; catalyst: acylhydrolase (DSEL); EC 3.1.1.23
5. Glycerol + Adenosine triphosphate <=> Adenosine diphosphate + Hydrogen Ion + Glycerol 3-phosphate; catalyst: glycerol kinase (NHO1); EC 2.7.1.30
6. Transport: Glycerol 3-phosphate [Cytosol] => Glycerol 3-phosphate [Mitochondrial Inner Membrane]; transporter: glycerol 3-phosphate transporter (?)
7. Glycerol 3-phosphate + an electron-transfer quinone => Glycerone phosphate + electron-transfer quinol; catalyst: glycerol-3-phosphate dehydrogenase (SDP6); EC 1.1.5.3

Linked pathways
diacylglycerol and triacylglycerol biosynthesis via TG(20:1(11Z)/18:1(9Z)/18:3(9Z,12Z,15Z))

Proteins
glycerol kinase (NHO1, Q9M8L4); acylhydrolase (DSEL, O49523); glycerol 3-phosphate transporter (?, Z0Z000); glycerol-3-phosphate dehydrogenase (SDP6, Q9SS48); diglyceride lipase (?, Z0Z000); triacylglycerol lipase (SDP1, Q9LZA6)

Metabolites
11Z-Eicosenoic acid; Adenosine diphosphate; Adenosine triphosphate; Alpha-Linolenic acid; DG(20:1(11Z)/18:1(9Z)/0:0); Glycerol; Glycerol 3-phosphate; Glycerone phosphate; Hydrogen Ion; MG(0:0/18:1(9Z)/0:0); MG(18:1(9Z)/0:0/0:0); Oleic acid; TG(20:1(11Z)/18:1(9Z)/18:3(9Z,12Z,15Z)); Water; an electron-transfer quinone; electron-transfer quinol

References
PMID 22303259, PMID 21477884, PMID 14756771, PMID 12586344, PMID 11130712, PMID 27862469, PMID 11130713